ModelSeed_model_Methylomonas_koyamae (xinlia/BuildGEM): Cysteine and methionine metabolism
Organism: Methylomonas koyamae
16 reactions and 18 genes.
The model file names no subsystems; reactions are grouped by the subsystem or pathway that their identifiers have in BiGG, VMH, KEGG or MetaCyc, so a group may be only a fragment of its pathway.

- Acetyl-CoA + L-Serine → CoA + O-Acetyl-L-serine in the cytosol. acetyl-CoA:L-serine O-acetyltransferase (EC 2.3.1.30), encoded by MKFW12EY_RS10475 and MKFW12EY_RS04270 and MKFW12EY_RS05335.
- H2S + O-Acetyl-L-serine → Acetate + L-Cysteine in the cytosol. O3-acetyl-L-serine:hydrogen-sulfide 2-amino-2-carboxyethyltransferase (EC 2.5.1.47, 2.5.1.65), encoded by (MKFW12EY_RS10690 and MKFW12EY_RS10470) or MKFW12EY_RS12290.
- H2S2O3 + O-Acetyl-L-serine ⇌ Acetate + H+ + S-sulfocysteine in the cytosol. O3-Acetyl-L-serine acetate-lyase (adding hydrogen sulfide) (EC 2.5.1.47, 2.5.1.48), encoded by MKFW12EY_RS12290.
- methylthioribulose-1-phosphate → H2O + 2,3-diketo5-methylthio-1-phosphopentane in the cytosol. S-Methyl-5-thio-D-ribulose-1-phosphate hydro-lyase (EC 4.2.1.109), encoded by MKFW12EY_RS21020.
- 2,3-diketo5-methylthio-1-phosphopentane ⇌ 2-Hydroxy-3-keto-5-methylthiopentenyl-1-phosphate in the cytosol. 2,3-diketo-5-methylthiopentyl-1-phosphate keto---enol-isomerase (EC 3.1.3.77, 5.3.2.5), encoded by MKFW12EY_RS21030.
- H2O + 2-Hydroxy-3-keto-5-methylthiopentenyl-1-phosphate → Phosphate + 1,2-dihydroxy-3-keto-5-methylthiopentene in the cytosol. 2-hydroxy-5-(methylthio)-3-oxopent-1-enyl phosphate phosphohydrolase (EC 3.1.3.77, 3.1.3.87), encoded by MKFW12EY_RS21030.
- O2 + 1,2-dihydroxy-3-keto-5-methylthiopentene → Formate + 2 H+ + 4-methylthio 2-oxobutyrate in the cytosol. 1,2-dihydroxy-5-(methylthio)pent-1-en-3-one:oxygen oxidoreductase (formate-forming) (EC 1.13.11.54), encoded by MKFW12EY_RS21025.
- H2S2O3 + O-Acetyl-L-homoserine + trdrd → Acetate + H+ + Sulfite + Homocysteine + trdox in the cytosol. O-acetyl-L-homoserine acetate-lyase (L-homocysteine forming), encoded by MKFW12EY_RS09355.
- Homocysteine + 5-Methyltetrahydrofolate ⇌ L-Methionine + Tetrahydrofolate in the cytosol. 5-Methyltetrahydrofolate:L-homocysteine S-methyltransferase (EC 2.1.1.13), encoded by MKFW12EY_RS01520.
- H2O + ATP + L-Methionine → Phosphate + PPi + S-Adenosyl-L-methionine + H+ in the cytosol. ATP:L-methionine S-adenosyltransferase (EC 2.5.1.6), encoded by MKFW12EY_RS02830.
- S-Adenosyl-L-methionine + H+ → CO2 + S-Adenosylmethioninamine in the cytosol. S-adenosyl-L-methionine carboxy-lyase [(5-deoxy-5-adenosyl)(3-aminopropyl)methylsulfonium-forming] (EC 4.1.1.50), encoded by MKFW12EY_RS19870.
- Putrescine + S-Adenosylmethioninamine → H+ + 5-Methylthioadenosine + Spermidine in the cytosol. S-Adenosylmethioninamine:putrescine 3-aminopropyltransferase (EC 2.5.1.16), encoded by MKFW12EY_RS20475 and MKFW12EY_RS04005.
- Phosphate + 5-Methylthioadenosine ⇌ Adenine + methylthioribose-1-phosphate in the cytosol. S-methyl-5'-thioadenosine:phosphate S-methyl-5-thio-alpha-D-ribosyl-transferase (EC 2.4.2.28), encoded by MKFW12EY_RS09520.
- H2O + S-Adenosyl-homocysteine ⇌ Homocysteine + Adenosine in the cytosol. S-Adenosyl-L-homocysteine hydrolase (EC 3.3.1.1), encoded by MKFW12EY_RS02835.
- H2S + O-Acetyl-L-homoserine → Acetate + Homocysteine in the cytosol. O-acetyl-L-homoserine:hydrogen sulfide S-(3-amino-3-carboxypropyl)transferase (EC 4.2.99.10, 2.5.1.49), encoded by MKFW12EY_RS09355.
- Succinyl-CoA + L-Homoserine → CoA + O-Succinyl-L-homoserine in the cytosol. Succinyl-CoA:L-homoserine O-succinyltransferase (EC 2.3.1.46), encoded by MKFW12EY_RS18520.